One subsystem of SRR9206296.asm1 (Gibbons-Lab/2021_microbiome_course_data), a genome-scale metabolic model of an organism or community that the file does not name: 7 reactions and 9 genes.
The model file names no subsystems; reactions are grouped by the subsystem or pathway that their identifiers have in BiGG, VMH, KEGG or MetaCyc, so a group may be only a fragment of its pathway.

reaction | equation | compartment | EC | gene rule | PMID
CHOLD3 | Choline + NADP+ → Betaine aldehyde + H+ + NADPH | cytosol | - | k141_2_87 or k141_64_212 | -
Betaine-aldehyde dehydrogenase | Betaine aldehyde + H2O + NAD+ → Glycine betaine + 2 H+ + NADH | cytosol | 1.2.1.8 | - | -
Glycine-cleavage complex | Glycine + H+ + Lipoylprotein S2X → S Aminomethyldihydrolipoylprotein CH6NS2X + CO2 | cytosol | 1.4.4.2 | k141_50_263 or (k141_2_208 and k141_50_263) or (k141_50_263 and k141_50_324) or (k141_22_172 and k141_50_263 and k141_50_324) | -
2-Oxobutanoate dehydrogenase, cytosolic | 2-Oxobutanoate + CoA + NAD+ → CO2 + NADH + Propanoyl-CoA | cytosol | - | k141_12_1 or k141_22_172 | -
SERDA | L-Serine → 2-aminoprop-2-enoate + H2O + H+ | cytosol | - | k141_2_159 | -
APDH | 2-aminoprop-2-enoate + H2O + H+ → Ammonium + Pyruvate | cytosol | - | - | -
Serine racemase | L-Serine ⇌ D-Serine | cytosol | 5.1.1.10, 5.1.1.18 | k141_55_40 | -

Genes: k141_2_87, k141_64_212, k141_50_263, k141_2_208, k141_50_324, k141_22_172, k141_12_1, k141_2_159, k141_55_40

Subsystem: Glycine, serine and threonine metabolism